One subsystem of 2702.509 (emmamglass/bacterialvaginosis_interactions), a genome-scale metabolic model of Gardnerella vaginalis: 7 reactions and 6 genes.
The model file names no subsystems; reactions are grouped by the subsystem or pathway that their identifiers have in BiGG, VMH, KEGG or MetaCyc, so a group may be only a fragment of its pathway.
The model names genes by KEGG entries, such as xph:XppCFBP6546_13635. These are probably homologs, not this organism's own genes.

reaction | equation | compartment | EC | gene rule | PMID
cardiolipin synthase | 2 Phosphatidylglycerol <=> Glycerol + Cardiolipin | cytosol | 2.7.8.- | xph:XppCFBP6546_13635 | -
Cdp-Diacylglycerol:Phosphatidylglycerol 3-Phosphatidyltransferase | CDP-diacylglycerol + Phosphatidylglycerol <=> Cardiolipin + CMP + H+ | cytosol | 2.7.8.- | gva:HMPREF0424_0802 | -
1.1.1.8-RXN | NAD + Glycerol-3-phosphate <=> NADH + H+ + Glycerone-phosphate | cytosol | 1.1.1.8, 1.1.1.94 | gva:HMPREF0424_1234 | -
Glycerol-3-Phosphate Dehydrogenase (Nad(P)+)-(Nadp) | NADP + Glycerol-3-phosphate <=> NADPH + H+ + Glycerone-phosphate | cytosol | 1.1.1.94 | gva:HMPREF0424_1234 | -
CTP:phosphatidate cytidyltransferase | CTP + 1,2-diacyl-sn-glycerol 3-phosphate <=> PPi + CDP-diacylglycerol | cytosol | 2.7.7.41 | gva:HMPREF0424_0805 | -
CDPdiacylglycerol:sn-glycerol-3-phosphate 3-phosphatidyltransferase | Glycerol-3-phosphate + CDP-diacylglycerol <=> Phosphatidylglycerophosphate + CMP + H+ | cytosol | 2.7.8.5 | gva:HMPREF0424_1023 or gva:HMPREF0424_0840 | -
CTP:sn-glycerol-3-phosphate cytidylyltransferase | CTP + Glycerol-3-phosphate <=> PPi + CDPglycerol | cytosol | 2.7.7.39 | - | -

Subsystem: Glycerophospholipid metabolism